GDP-glucose biosynthesis in an organism or community that the file does not name
Subsystem of GCA_003269275.1 (dienerlab/2026_strain_course), a genome-scale metabolic model of an organism or community that the file does not name. It holds 5 reactions and 2 genes.

1. alpha-D-Glucose 1-phosphate 1,6-phosphomutase (rxn00704_c0), EC 5.4.2.2
   Glucose-1-phosphate ⇌ D-glucose-6-phosphate  (cytosol)
   Genes: QLTS01000013_1_24

2. D-Ribose 1,5-phosphomutase (rxn00778_c0), EC 5.4.2.2
   Ribose 1-phosphate ⇌ ribose-5-phosphate  (cytosol)
   Genes: QLTS01000006_1_95 or QLTS01000013_1_24

3. alpha-D-Hexose 1-phosphate 1,6-phosphomutase (rxn02379_c0), EC 5.4.2.2
   alpha-D-Hexose 1-phosphate ⇌ alpha-D-Hexose 6-phosphate  (cytosol)
   Genes: QLTS01000013_1_24

4. alpha-D-glucose 1,6-phosphomutase (rxn12204_c0), EC 5.4.2.2
   Glucose-1-phosphate ⇌ beta-D-Glucose 6-phosphate  (cytosol)
   Genes: QLTS01000013_1_24

5. D-Ribose 1,5-phosphomutase (rxn15115_c0), EC 5.4.2.2
   Ribose 1-phosphate ⇌ alpha-D-Ribose 5-phosphate  (cytosol)
   Genes: QLTS01000006_1_95 or QLTS01000013_1_24

Genes: QLTS01000013_1_24, QLTS01000006_1_95